One subsystem of AGORA2 Staphylococcus epidermidis BCM HMP0060, a genome-scale metabolic model of Staphylococcus epidermidis BCM HMP0060, version 2.01: 34 reactions and 51 genes.

reaction | equation | compartment | EC | gene rule | PMID
1-Pyrroline-4-hydroxy-2-carboxylate aminohydrolase (decyclizing) | 1-Pyrroline-4-hydroxy-2-carboxylate + Water + proton ⇌ 2,5-Dioxopentanoate + Ammonium | cytosol | 3.5.4.22 | HMPREF0789_RS02085 | -
5-deoxyadenosine nuclosidase | 5-Deoxyadenosine + Water → 5-deoxyribose + Adenine | cytosol | - | - | -
acetylornithine transaminase | N(2)-acetyl-L-ornithine + 2-Oxoglutarate ⇌ 2-acetamido-5-oxopentanoate + L-glutamate | cytosol | 2.6.1.11 | 525374.3.1556_7.peg | -
ornithine transacetylase | N(2)-acetyl-L-ornithine + L-glutamate ⇌ N-acetyl-L-glutamate(2-) + Ornithine | cytosol | 2.3.1.35 | 525374.3.130_17.peg or 525374.3.294_17.peg | -
acetylglutamate kinase | N-acetyl-L-glutamate(2-) + ATP → N-acetyl-L-gamma-glutamyl phosphate(3-) + ADP | cytosol | 2.7.2.8 | 525374.3.1555_19_1.peg | -
L-Arginine:glycine amidinotransferase | 4-Aminobutanoate + L-arginine ⇌ 4-Guanidinobutanoate + Ornithine | cytosol | - | EQW00_RS05455 or HMPREF0789_RS02050 | -
Adenosylmethionine Decarboxylase | S-Adenosyl-L-methionine + proton → S-Adenosylmethioninamine + Carbon dioxide | cytosol | 4.1.1.50 | - | -
allophanate hydrolase | Allophanate + Water + 3 proton → 2 Carbon dioxide + 2 Ammonium | cytosol | 3.5.1.54 | (pxpB or EQW00_RS10180 or WP_002438888.1 or EQW00_RS06230) or ((HMPREF0789_RS06885 or HMPREF0789_RS02720) and (HMPREF0789_RS0112015 or HMPREF0789_RS06880)) | -
amidase | 4-Guanidinobutanamide + Water → 4-Guanidinobutanoate + Ammonium | cytosol | 3.5.1.4 | HMPREF0789_RS01535 | -
amidase | Water + 2-Phenylacetamide → Ammonium + phenylacetate | cytosol | 3.5.1.4 | HMPREF0789_RS01535 | -
amidase | Acetamide + Water → Acetate + Ammonium | cytosol | 3.5.1.4 | HMPREF0789_RS01535 | -
amidase | Acrylamide + Water → acrylate + Ammonium | cytosol | 3.5.1.4 | HMPREF0789_RS01535 | -
Arginine deiminase | L-arginine + Water → L-citrulline + Ammonium | cytosol | 3.5.3.6 | (HMPREF0789_RS10885 or arcA or arcA or HMPREF0789_RS09940) or (HMPREF0789_RS10885 or HMPREF0789_RS09940 or arcA or arcA) | -
arginine decarboxylase | L-arginine + proton → agmatinium(2+) + Carbon dioxide | cytosol | 4.1.1.19 | HMPREF0789_RS00430 | -
ATP:agmatine N4-phosphotransferase | agmatinium(2+) + ATP ⇌ ADP + 2 proton + N4-Phosphoagmatine | cytosol | - | HMPREF0789_RS07830 | -
Carbamate kinase | ATP + Carbon dioxide + Ammonium ⇌ ADP + Carbamoyl phosphate + 2 proton | cytosol | 2.7.2.2 | HMPREF0789_RS10420 or HMPREF0789_RS10905 | -
N-acetylornithine carbamoyltransferase | N(2)-acetyl-L-ornithine + Carbamoyl phosphate → N-Acetyl-L-citrulline + hydrogenphosphate | cytosol | 2.1.3.9 | HMPREF0789_RS0111975 or tkt | -
Creatinine iminohydrolase | creatinine + Water + proton ⇌ N-Methylhydantoin + Ammonium | cytosol | - | HMPREF0789_RS02095 | -
L-Erythro-4-Hydroxyglutamate:2-Oxoglutarate Aminotransferase | 2-Oxoglutarate + erythro-4-hydroxy-L-glutamate(1-) → 4-hydroxy-2-oxoglutarate(2-) + L-glutamate | cytosol | 2.6.1.1 | HMPREF0789_RS00505 or HMPREF0789_RS01505 | -
gamma-glutamyl-gamma aminobutyric acid dehydrogenase | gamma-glutamyl-gamma-butyraldehyde + Water + Nicotinamide adenine dinucleotide phosphate ⇌ gamma-glutamyl-gamma aminobutyric acid + 2 proton + Nicotinamide adenine dinucleotide phosphate - reduced | cytosol | 1.2.1.- | HMPREF0789_RS03670 or WP_002439689.1 | -
Gamma-glutamyl-gamma aminobutyric acid dehydrogenase, NAD | gamma-glutamyl-gamma-butyraldehyde + Water + Nicotinamide adenine dinucleotide ⇌ gamma-glutamyl-gamma aminobutyric acid + 2 proton + Nicotinamide adenine dinucleotide - reduced | cytosol | 1.2.1.- | WP_002439689.1 or HMPREF0789_RS03670 | -
methylthioadenosine nucleosidase | 5-Methylthioadenosine + Water → 5-Methylthio-D-ribose + Adenine | cytosol | 3.2.2.16 | HMPREF0789_RS02745 and HMPREF0789_RS02745 | -
Nitric Oxide Synthase (Intermediate Forming) | L-arginine + proton + Nicotinamide adenine dinucleotide phosphate - reduced + O2 → Water + Nicotinamide adenine dinucleotide phosphate + N-(omega)-Hydroxyarginine | cytosol | 1.14.13.39 | HMPREF0789_RS01410 | -
N-(omega)-Hydroxyarginine,NADPH:oxygen oxidoreductase (nitric-oxide-forming) | Nicotinamide adenine dinucleotide phosphate - reduced + 2 N-(omega)-Hydroxyarginine + 2 O2 → 2 L-citrulline + 2 Water + proton + Nicotinamide adenine dinucleotide phosphate + 2 Nitric oxide | cytosol | 1.14.13.165 | HMPREF0789_RS01410 | -
L-ProlineNADP+ 5-oxidoreductase | Nicotinamide adenine dinucleotide phosphate + L-proline ⇌ 1-Pyrroline-5-carboxylate + 2 proton + Nicotinamide adenine dinucleotide phosphate - reduced | cytosol | 1.5.1.2 | proC or HMPREF0789_RS03210 | -
L-ProlineNAD+ 5-Oxidoreductase | Nicotinamide adenine dinucleotide + L-proline → 1-Pyrroline-5-carboxylate + 2 proton + Nicotinamide adenine dinucleotide - reduced | cytosol | 1.5.1.2, 1.5.99.8 | proC or HMPREF0789_RS03210 | -
Proline Dehydrogenase | Flavin adenine dinucleotide oxidized + L-proline → 1-Pyrroline-5-carboxylate + Flavin adenine dinucleotide reduced + proton | cytosol | 1.5.-.-, 1.5.99.8 | HMPREF0789_RS02105 | -
Proline dehydrogenase (trans-4-Hydroxy-L-proline) | trans-4-hydroxy-L-proline + Flavin adenine dinucleotide oxidized ⇌ L-1-Pyrroline-3-hydroxy-5-carboxylate + Flavin adenine dinucleotide reduced + proton | cytosol | 1.5.99.8 | HMPREF0789_RS02105 or HMPREF0789_RS08420 | -
Spermidine:putrescine 4-aminobutyltransferase | Putrescine + Spermidine ⇌ trimethylenediaminium + Homospermidine | cytosol | - | WP_002437216.1 or HMPREF0789_RS11500 or EQW00_RS11640 | -
Putrescine:putrescine 4-aminobutyltransferase (ammonia-forming) | 2 Putrescine ⇌ Homospermidine + Ammonium | cytosol | - | HMPREF0789_RS11500 or EQW00_RS11640 or WP_002437216.1 | -
Succinylarginine dihydrolase | 2 Water + 2 proton + N2-Succinyl-L-arginine → Carbon dioxide + 2 Ammonium + N2-Succinyl-L-ornithine | cytosol | 2.6.1.69 | HMPREF0789_RS10885 or arcA or HMPREF0789_RS09940 or arcA | -
Spermidine acetyltransferase | Acetyl-CoA + Spermidine → N(1)-acetylspermidinium(2+) + Coenzyme A + proton | cytosol | 2.3.1.57 | WP_001832188.1 or HMPREF0789_RS00435 | -
Spermidine acetyltransferase (N8) | Acetyl-CoA + Spermidine → Coenzyme A + proton + N(8)-acetylspermidinium(2+) | cytosol | 2.3.1.57, 2.6.1.29 | HMPREF0789_RS00435 or WP_001832188.1 | -
urease | Water + 2 proton + Urea → Carbon dioxide + 2 Ammonium | cytosol | 3.5.1.5 | (HMPREF0789_RS08365 and HMPREF0789_RS08360 and HMPREF0789_RS08370) or ((ureE or HMPREF0789_RS08375) and HMPREF0789_RS08390 and (ureG or HMPREF0789_RS08385) and (WP_001832407.1 or HMPREF0789_RS08380)) | -

Subsystem: Arginine and proline metabolism